output_pathwaytools_IAI1 (PaulineGHG/aucomana): L-lysine biosynthesis I
Organism: an organism or community that the file does not name
9 reactions and 12 genes.

1. aspartate-semialdehyde dehydrogenase, NAD(P)-binding (ASPARTATE-SEMIALDEHYDE-DEHYDROGENASE-RXN)
   NADP+ + L-aspartate 4-semialdehyde + phosphate ⇌ L-aspartyl-4-phosphate + NADPH + H+  (cytosol)
   Genes: ECIAI1_3579

2. fused aspartokinase I; homoserine dehydrogenase I (ASPARTATEKIN-RXN)
   L-aspartate + ATP → L-aspartyl-4-phosphate + ADP  (cytosol)
   Genes: (ECIAI1_4149) or (ECIAI1_0002) or (ECIAI1_4249)

3. dihydrodipicolinate synthase (DIHYDRODIPICSYN-RXN)
   pyruvate + L-aspartate 4-semialdehyde → (2S,4S)-4-hydroxy-2,3,4,5-tetrahydrodipicolinate + H2O + H+  (cytosol)
   Genes: ECIAI1_2529

4. dihydrodipicolinate reductase (RXN-14014)
   (2S,4S)-4-hydroxy-2,3,4,5-tetrahydrodipicolinate + NAD(P)H + H+ → (S)-2,3,4,5-tetrahydrodipicolinate + NAD(P)+ + H2O  (cytosol)
   Genes: ECIAI1_0032

5. 2,3,4,5-tetrahydropyridine-2-carboxylate N-succinyltransferase (TETHYDPICSUCC-RXN)
   H2O + succinyl-CoA + (S)-2,3,4,5-tetrahydrodipicolinate → N-succinyl-2-amino-6-ketopimelate + CoA  (cytosol)
   Genes: ECIAI1_0163

6. succinylornithine transaminase, PLP-dependent (SUCCINYLDIAMINOPIMTRANS-RXN)
   L-glutamate + N-succinyl-2-amino-6-ketopimelate → 2-oxoglutarate + N-succinyl-L,L-2,6-diaminopimelate  (cytosol)
   Genes: (ECIAI1_1809) or (ECIAI1_3498)

7. N-succinyl-diaminopimelate deacylase (SUCCDIAMINOPIMDESUCC-RXN)
   H2O + N-succinyl-L,L-2,6-diaminopimelate → L,L-diaminopimelate + succinate  (cytosol)
   Genes: ECIAI1_2520

8. diaminopimelate epimerase (DIAMINOPIMEPIM-RXN)
   L,L-diaminopimelate ⇌ meso-diaminopimelate  (cytosol)
   Genes: ECIAI1_4000

9. diaminopimelate decarboxylase, PLP-binding (DIAMINOPIMDECARB-RXN)
   meso-diaminopimelate + H+ → L-lysine + CO2  (cytosol)
   Genes: ECIAI1_2948

Genes: ECIAI1_3579, ECIAI1_4149, ECIAI1_0002, ECIAI1_4249, ECIAI1_2948, ECIAI1_4000, ECIAI1_2529, ECIAI1_0032, ECIAI1_2520, ECIAI1_1809, ECIAI1_3498, ECIAI1_0163